Vibrio cholerae infection - Aeromonas hydrophila pc104A
KEGG pathway ahp05110
Organism: Aeromonas hydrophila pc104A (Prokaryotes > Bacteria > other Gammaproteobacteria > Aeromonas)
Projected from a reference pathway through KEGG orthologs, so not all of it need apply to this organism.
Class: Human Diseases > Infectious disease: bacterial

Interactions and regulation (reference wiring, genes placed by orthology)
  Key: -> activation, -| inhibition, => induced expression, =| repressed expression, --- binding, -+- dissociation, ..> indirect effect, -/- lost interaction, ... state change.
  V429_08635 [hlyA] -> Cl- (phosphorylation)

Genes
  V429_04535: hemagglutinin [K08604; EC 3.4.24.25]
  V429_08635: hemolysin [K10948]
  V429_07600: peptidase C80 [K10953]
